Unassigned in Gordonibacter pamelaeae
Subsystem of Gordonibacter_pamelaeae_7_10_1_bT_DSM_19378 (opencobra/cobratoolbox), a genome-scale metabolic model of Gordonibacter pamelaeae. It holds 5 reactions and 5 genes.

1. Propanoate:CoA ligase (AMP-forming) irreversible
   2 H+ + ATP + propionate -> Diphosphate + Propinol adenylate  (cytosol)
   Genes: 657308.3.peg.2356 or 657308.3.peg.2428

2. Propinol adenylate:CoA ligase (AMP-forming) Propanoate metabolism EC:6.2.1.17 EC:6.2.1.1
   CoA + Propinol adenylate <-> 2 H+ + AMP + Propanoyl-CoA  (cytosol)
   Genes: 657308.3.peg.2356 or 657308.3.peg.2428

3. D-Glyceraldehyde:NAD+ oxidoreductase Glycerolipid metabolism EC:1.2.1.3
   H2O + NAD+ + D-Glyceraldehyde <-> 2 H+ + NADH + D-glycerate  (cytosol)
   Genes: 657308.3.peg.358 or 657308.3.peg.461

4. Isocitrate:NADP+ oxidoreductase (decarboxylating) Citrate cycle (TCA cycle) EC:1.1.1.42
   NADP+ + Isocitrate <-> H+ + NADPH + oxalatosuccinate(3-)  (cytosol)
   Genes: 657308.3.peg.2492

5. Oxalosuccinate:NADP+ oxidoreductase (decarboxylating) Citrate cycle (TCA cycle) EC:1.1.1.42
   H+ + oxalatosuccinate(3-) -> 2-Oxoglutarate + CO2  (cytosol)
   Genes: 657308.3.peg.2492

Genes: 657308.3.peg.2492, 657308.3.peg.2356, 657308.3.peg.2428, 657308.3.peg.358, 657308.3.peg.461